# De Novo Triacylglycerol Biosynthesis TG(22:5(7Z,10Z,13Z,16Z,19Z)/22:1(13Z)/22:6(4Z,7Z,10Z,13Z,16Z,19Z)) (SMP0026106, PW026981)

Organism: Homo sapiens
Category: Metabolic

## Reactions
1. NADH + Dihydroxyacetone phosphate + Hydrogen Ion => NAD + Glycerol 3-phosphate; catalyst: Glycerol-3-phosphate dehydrogenase [NAD(+)], cytoplasmic (GPD1)
2. Clupanodonoyl-CoA + Glycerol 3-phosphate => Coenzyme A + LPA(22:5(7Z,10Z,13Z,16Z,19Z)/0:0); catalyst: Glycerol-3-phosphate acyltransferase 1, mitochondrial (GPAM)
3. LPA(22:5(7Z,10Z,13Z,16Z,19Z)/0:0) + Erucoyl-CoA => Coenzyme A + PA(22:5(7Z,10Z,13Z,16Z,19Z)/22:1(13Z)); catalyst: 1-acyl-sn-glycerol-3-phosphate acyltransferase alpha (AGPAT1)
4. PA(22:5(7Z,10Z,13Z,16Z,19Z)/22:1(13Z)) + Water => DG(22:5(7Z,10Z,13Z,16Z,19Z)/22:1(13Z)/0:0) + Phosphate; catalyst: Phosphatidate phosphatase LPIN1 (LPIN1)
5. Docosahexaenoyl-CoA + DG(22:5(7Z,10Z,13Z,16Z,19Z)/22:1(13Z)/0:0) => Coenzyme A + TG(22:5(7Z,10Z,13Z,16Z,19Z)/22:1(13Z)/22:6(4Z,7Z,10Z,13Z,16Z,19Z)); catalyst: Diacylglycerol O-acyltransferase 1 (DGAT1)

## Linked pathways
Glycolysis via Dihydroxyacetone phosphate

## Proteins
Glycerol-3-phosphate acyltransferase 1, mitochondrial (GPAM, Q9HCL2); Glycerol-3-phosphate dehydrogenase [NAD(+)], cytoplasmic (GPD1, P21695); 1-acyl-sn-glycerol-3-phosphate acyltransferase alpha (AGPAT1, Q99943); Diacylglycerol O-acyltransferase 1 (DGAT1, O75907); Phosphatidate phosphatase LPIN1 (LPIN1, Q14693)

## Metabolites
Clupanodonoyl-CoA; Coenzyme A; DG(22:5(7Z,10Z,13Z,16Z,19Z)/22:1(13Z)/0:0); Dihydroxyacetone phosphate; Docosahexaenoyl-CoA; Erucoyl-CoA; Glycerol 3-phosphate; Hydrogen Ion; LPA(22:5(7Z,10Z,13Z,16Z,19Z)/0:0); NAD; NADH; PA(22:5(7Z,10Z,13Z,16Z,19Z)/22:1(13Z)); Phosphate; TG(22:5(7Z,10Z,13Z,16Z,19Z)/22:1(13Z)/22:6(4Z,7Z,10Z,13Z,16Z,19Z)); Water

## Description
A triglyceride (TG, triacylglycerol, TAG, or triacylglyceride) is an ester derived from glycerol and three fatty acids. Triglycerides are the main constituents of body fat in humans and other animals, as well as vegetable fat. They are also present in the blood to enable the bidirectional transference of adipose fat and blood glucose from the liver, and are a major component of human skin oils. (Wikipedia) De novo biosynthesis of triglycerides is also known as the phosphatidic acid pathway, and it is mainly associated with the liver and adipose tissue. All membrane-localized enzymes are coloured dark green in the image. First, dihydroxyacetone phosphate (or glycerone phosphate) from glycolysis is used by the cytosolic enzyme glycerol-3-phosphate dehydrogenase [NAD(+)] to synthesize sn-glycerol 3-phosphate. Second, the mitochondrial outer membrane enzyme glycerol-3-phosphate acyltransferase esterifies an acyl-group to the sn-1 position of sn-glycerol 3-phosphate to form 1-acyl-sn-glycerol 3-phosphate (lysophosphatidic acid or LPA). The next three steps are localized to the endoplasmic reticulum membrane. The enzyme 1-acyl-sn-glycerol-3-phosphate acyltransferase converts LPA into phosphatidic acid (1,2-diacyl-sn-glycerol 3-phosphate) by esterifying an acyl-group to the sn-2 position of the glycerol backbone. Next, magnesium-dependent phosphatidate phosphatase catalyzes the conversion of phosphatidic acid into diacylglycerol. Last, the enzyme diacylglycerol O-acyltransferase synthesizes triacylglycerol from diacylglycerol and a fatty acyl-CoA.

## References
PMID 18238778, PMID 21873652, PMID 16214399, PMID 8944226, PMID 24549054, PMID 7772607, PMID 14702039, PMID 17974005